AGORA2 Mycobacterium avium subsp avium ATCC 25291: genome-scale metabolic model of Mycobacterium avium subsp avium ATCC 25291 (version 2.01)
AGORA2 reconstructs the metabolism of human-associated microbes: drafts from KBase/ModelSEED refined with the DEMETER pipeline (Heinken et al. 2023, PMID 36658342).

The model has 1424 reactions, 1228 metabolites and 1032 genes. Metabolites by compartment: cytoplasm 1113, extracellular 115.
Reactions are grouped by the subsystem they have in other AGORA2 strains.

Subsystems (reactions, genes):
- Fatty acid synthesis: 161, 96
- Glycerophospholipid metabolism: 156, 26
- Exchange/demand reaction: 129, 102
- Transport, extracellular: 116, 59
- Cell wall biosynthesis: 60, 24
- Nucleotide interconversion: 56, 43
- Valine, leucine, and isoleucine metabolism: 41, 75
- Vitamin B12 metabolism: 34, 32
- Glycolysis/gluconeogenesis: 32, 51
- Arginine and proline metabolism: 27, 21
- Folate metabolism: 27, 17
- Respiration: 27, 53
- Citric acid cycle: 26, 37
- Methionine and cysteine metabolism: 23, 26
- Ubiquinone and other terpenoid-quinone biosynthesis: 21, 13
- Glycine, serine, alanine, and threonine metabolism: 20, 38
- NAD metabolism: 20, 20
- Phenylalanine metabolism: 19, 22
- Pentose phosphate pathway: 19, 22
- Peptide metabolism: 18, 7
- Terpenoid backbone biosynthesis: 18, 9
- Pyruvate metabolism: 16, 31
- Starch and sucrose metabolism: 15, 11
- Propanoate metabolism: 14, 38
- Histidine metabolism: 14, 28
- Tryptophan metabolism: 13, 28
- Vitamin B2 metabolism: 13, 11
- CoA synthesis: 12, 13
- Alanine and aspartate metabolism: 12, 13
- Fructose and mannose metabolism: 12, 12
- Vitamin B6 metabolism: 11, 12
- Purine catabolism: 11, 9
- Lysine metabolism: 11, 9
- Purine synthesis: 11, 12
- Glutamate metabolism: 10, 13
- Aminosugar metabolism: 10, 12
- Thiamine metabolism: 10, 7
- Pyrimidine synthesis: 10, 13
- Heme synthesis: 10, 12
- Fatty acid oxidation: 9, 28
- Sulfur metabolism: 9, 16
- Glyoxylate and dicarboxylate metabolism: 9, 21
- Butanoate metabolism: 8, 32
- Pyrimidine catabolism: 8, 9
- Tyrosine metabolism: 7, 17
- Nitrogen metabolism: 7, 5
- Beta-alanine metabolism: 6, 15
- Pentose and glucuronate interconversions: 6, 8
- Drug metabolism: 6, 4
- Urea cycle: 6, 7
- Biotin metabolism: 6, 9
- Galactose metabolism: 5, 7
- Unassigned: 5, 4
- Benzoate degradation: 4, 8
- Glutathione metabolism: 4, 10
- Nucleotide salvage pathway: 4, 4
- Inositol phosphate metabolism: 4, 2
- Bile acid metabolism: 3, 4
- Cholesterol metabolism: 3, 2
- Methane metabolism: 3, 2
- Lipopolysaccharide biosynthesis: 3, 4
- Reactions with no subsystem: 3, 1
- Selenoamino acid metabolism: 3, 4
- ROS detoxification: 3, 12
- Ascorbate and aldarate metabolism: 2, 2
- Oxidative phosphorylation: 2, 4
- Nucleotide sugar metabolism: 2, 2
- tRNA Charging: 2, 2
- Tetrahydrobiopterin metabolism: 2, 2
- Miscellaneous: 2, 8
- Squalene and cholesterol synthesis: 2, 3
- Bile acid synthesis: 2, 9
- Aminobenzoate degradation: 1, 1
- Biosynthesis of siderophore group nonribosomal peptides: 1, 2
- Taurine and hypotaurine metabolism: 1, 1
- O-glycan degradation: 1, 1
- Vitamin A metabolism: 1, 8
- Carbon fixation in photosynthetic organisms: 1, 1
- Plant polysaccharide degradation: 1, 1
- Others: 1, 1
- CoA catabolism: 1, 1

Biomass reaction biomass232: 0.0079397 10-Formyltetrahydrofolate + 0.0079397 2-Demethylmenaquinone 8 + 0.0079397 5-Methyltetrahydrofolate + 0.0079397 acyl carrier protein + 0.0018061 Peptidoglycan polymer (n subunits) + 0.0079397 Adenosylcobalamin + 0.0018061 Anteisoheptadecanoyllipoteichoic acid (n=24), linked, unsubstituted + 0.0018061 Anteisoheptadecanoyllipoteichoic acid (n=24), linked, N-acetyl-D-glucosamine + 0.0018061 Anteisoheptadecanoyllipoteichoic acid (n=24), linked, D-alanine substituted + 0.0018061 Anteisoheptadecanoyllipoteichoic acid (n=24), linked, glucose substituted + 0.26756 L-alanine + 0.0079397 S-Adenosyl-L-methionine + 0.1934 L-arginine + 0.14833 L-asparagine + 0.14833 L-aspartate + 41.2914 ATP + 0.0079397 calcium(2+) + 0.0079397 Chloride + 0.0085871 cardiolipin (tetraoctadecanoyl, n-C18:0) + 0.0085871 cardiolipin (14-methyl-hexadecanoyl, anteiso-C17) + 0.0085871 cardiolipin (15-methyl-hexadecanoyl, iso-C17) + 0.0079397 Coenzyme A + 0.0079397 Co2+ + 0.026124 CTP + 0.0079397 Cu2+ + 0.056954 L-cysteine + 0.0082641 dATP + 0.018604 dCTP + 0.018604 dGTP + DNA replication + 0.0082641 dTTP + 0.0079397 Flavin adenine dinucleotide oxidized + 0.0079397 Fe2+ + 0.0079397 Fe3+ + 0.26101 L-glutamine + 0.26101 L-glutamate + 0.40933 Glycine + 0.0018061 glycerol teichoic acid (n=45), linked, unsubstituted + 0.0018061 glycerol teichoic acid (n=45), linked, D-ala substituted + 0.0018061 glycerol teichoic acid (n=45), linked, glucose substituted + 0.0079397 Reduced glutathione + 0.042403 GTP + 41.257 proton + 0.081948 L-histidine + 0.0018061 Isoheptadecanoyllipoteichoic acid (n=24), linked, unsubstituted + 0.0018061 Isoheptadecanoyllipoteichoic acid (n=24), linked, N-acetyl-D-glucosamine + 0.0018061 Isoheptadecanoyllipoteichoic acid (n=24), linked, D-alanine substituted + 0.0018061 Isoheptadecanoyllipoteichoic acid (n=24), linked, glucose substituted + 0.27043 L-isoleucine + 0.0079397 potassium + 0.34746 L-leucine + 0.3237 L-lysine + 0.1135 L-methionine + 0.0079397 magnesium + 0.0079397 Mn2+ + 0.0079397 Menaquinone 8 + 0.0079397 Nicotinamide adenine dinucleotide + 0.0079397 Nicotinamide adenine dinucleotide phosphate + 0.0085871 phosphatidylethanolamine (dioctadecanoyl, n-C18:0) + 0.0085871 Phosphatidylethanolamine (14-methyl-hexadecanoyl, anteiso-C17) + 0.0085871 Phosphatidylethanolamine (15-methyl-hexadecanoyl, iso-C17) + 0.0085871 Phosphatidylglycerol (dioctadecanoyl, n-C18:0) + 0.0085871 Phosphatidylglycerol (14-methyl-hexadecanoyl, anteiso-C17) + 0.0085871 Phosphatidylglycerol (15-methyl-hexadecanoyl, iso-C17) + 0.17619 L-phenylalanine + 0.0079397 Protoheme + 0.16103 L-proline + Protein biosynthesis + 0.0079397 Putrescine + 0.0079397 Pyridoxal 5-phosphate + 0.0079397 Ubiquinone-8 + 0.0079397 Riboflavin + RNA transcription + 0.21675 L-serine + 0.0079397 Siroheme + 0.0079397 sulfate + 0.0079397 Spermidine + 0.0018061 Stearoyllipoteichoic acid (n=24), linked, unsubstituted + 0.0018061 Stearoyllipoteichoic acid (n=24), linked, N-acetyl-D-glucosamine + 0.0018061 Stearoyllipoteichoic acid (n=24), linked, D-alanine substituted + 0.0018061 Stearoyllipoteichoic acid (n=24), linked, glucose substituted + 0.0018061 minor teichoic acid (acetylgalactosamine glucose phosphate, n=30) + 0.0079397 5,6,7,8-Tetrahydrofolate + 0.0079397 Thiamine diphosphate + 0.18684 L-threonine + 0.054496 L-tryptophan + 0.11104 L-tyrosine + 0.0018061 Undecaprenyl diphosphate + 0.001806 UDP-D-glucuronate + 0.028225 UTP + 0.30772 L-valine + 0.0079397 Zinc => 0.0072242 Peptidoglycan polymer (n-1 subunits) + 41.257 ADP + 0.0079397 apoprotein + Produced biomass + 0.0079397 Cobinamide + 0.0079397 5,6-Dimethylbenzimidazole + 45.354 Water + 41.2491 hydrogenphosphate + 0.18488 Diphosphate